Cardiolipin Biosynthesis CL(18:1(9Z)/22:5(4Z,7Z,10Z,13Z,16Z)/18:1(9Z)/22:5(7Z,10Z,13Z,16Z,19Z)) (SMP0029163, PW030040)

Organism: Homo sapiens
Category: Metabolic

Summary
Cardiolipin (CL) is an important component of the inner mitochondrial membrane where it constitutes about 20% of the total lipid composition. It is essential for the optimal function of numerous enzymes that are involved in mitochondrial energy metabolism. (Wikipedia) Cardiolipin biosynthesis occurs mainly in the mitochondria, but there also exists an alternative synthesis route for CDP-diacylglycerol that takes place in the endoplasmic reticulum. This second route may supplement this pathway. All membrane-localized enzymes are coloured dark green in the image. First, dihydroxyacetone phosphate (or glycerone phosphate) from glycolysis is used by the cytosolic enzyme glycerol-3-phosphate dehydrogenase [NAD(+)] to synthesize sn-glycerol 3-phosphate. Second, the mitochondrial outer membrane enzyme glycerol-3-phosphate acyltransferase esterifies an acyl-group to the sn-1 position of sn-glycerol 3-phosphate to form 1-acyl-sn-glycerol 3-phosphate (lysophosphatidic acid or LPA). Third, the enzyme 1-acyl-sn-glycerol-3-phosphate acyltransferase converts LPA into phosphatidic acid (PA or 1,2-diacyl-sn-glycerol 3-phosphate) by esterifying an acyl-group to the sn-2 position of the glycerol backbone. PA is then transferred to the inner mitochondrial membrane to continue cardiolipin synthesis. Fourth, magnesium-dependent phosphatidate cytidylyltransferase catalyzes the conversion of PA into CDP-diacylglycerol. Fifth, CDP-diacylglycerol--glycerol-3-phosphate 3-phosphatidyltransferase synthesizes phosphatidylglycerophosphate (PGP). Sixth, phosphatidylglycerophosphatase and protein-tyrosine phosphatase dephosphorylates PGP to form phosphatidylglycerol (PG). Last, cardiolipin synthase catalyzes the synthesis of cardiolipin by transferring a phosphatidyl group from a second CDP-diacylglycerol to PG. It requires a divalent metal cation cofactor.

Proteins
Phosphatidate cytidylyltransferase 2 (CDS2, O95674); Cardiolipin synthase (CRLS1, Q9UJA2); CDP-diacylglycerol--glycerol-3-phosphate 3-phosphatidyltransferase, mitochondrial (PGS1, Q32NB8); Glycerol-3-phosphate acyltransferase 1, mitochondrial (GPAM, Q9HCL2); Glycerol-3-phosphate dehydrogenase [NAD(+)], cytoplasmic (GPD1, P21695); Phosphatidylglycerophosphatase and protein-tyrosine phosphatase 1 (PTPMT1, Q8WUK0); 1-acyl-sn-glycerol-3-phosphate acyltransferase epsilon (AGPAT5, Q9NUQ2)

Metabolites
CDP-DG(18:1(9Z)/22:5(4Z,7Z,10Z,13Z,16Z)); CDP-DG(18:1(9Z)/22:5(7Z,10Z,13Z,16Z,19Z)); CL(18:1(9Z)/22:5(4Z,7Z,10Z,13Z,16Z)/18:1(9Z)/22:5(7Z,10Z,13Z,16Z,19Z)); Coenzyme A; Cytidine monophosphate; Cytidine triphosphate; Dihydroxyacetone phosphate; Glycerol 3-phosphate; Hydrogen Ion; LPA(18:1(9Z)/0:0); NAD; NADH; Oleoyl-CoA; Osbondoyl-CoA; PA(18:1(9Z)/22:5(4Z,7Z,10Z,13Z,16Z)); PG(18:1(9Z)/22:5(4Z,7Z,10Z,13Z,16Z)); PGP(18:1(9Z)/22:5(4Z,7Z,10Z,13Z,16Z)); Phosphate; Pyrophosphate; Water

Reactions
1. NADH + Dihydroxyacetone phosphate + Hydrogen Ion => NAD + Glycerol 3-phosphate; catalysed by Glycerol-3-phosphate dehydrogenase [NAD(+)], cytoplasmic (GPD1)
2. Oleoyl-CoA + Glycerol 3-phosphate => Coenzyme A + LPA(18:1(9Z)/0:0); catalysed by Glycerol-3-phosphate acyltransferase 1, mitochondrial (GPAM)
3. Osbondoyl-CoA + LPA(18:1(9Z)/0:0) => Coenzyme A + PA(18:1(9Z)/22:5(4Z,7Z,10Z,13Z,16Z)); catalysed by 1-acyl-sn-glycerol-3-phosphate acyltransferase epsilon (AGPAT5)
4. Cytidine triphosphate + PA(18:1(9Z)/22:5(4Z,7Z,10Z,13Z,16Z)) => CDP-DG(18:1(9Z)/22:5(4Z,7Z,10Z,13Z,16Z)) + Pyrophosphate; catalysed by Phosphatidate cytidylyltransferase 2 (CDS2); EC 2.7.7.41
5. CDP-DG(18:1(9Z)/22:5(4Z,7Z,10Z,13Z,16Z)) + Glycerol 3-phosphate => Cytidine monophosphate + PGP(18:1(9Z)/22:5(4Z,7Z,10Z,13Z,16Z)); catalysed by CDP-diacylglycerol--glycerol-3-phosphate 3-phosphatidyltransferase, mitochondrial (PGS1); EC 2.7.8.5
6. Water + PGP(18:1(9Z)/22:5(4Z,7Z,10Z,13Z,16Z)) => PG(18:1(9Z)/22:5(4Z,7Z,10Z,13Z,16Z)) + Phosphate; catalysed by Phosphatidylglycerophosphatase and protein-tyrosine phosphatase 1 (PTPMT1)
7. PG(18:1(9Z)/22:5(4Z,7Z,10Z,13Z,16Z)) + CDP-DG(18:1(9Z)/22:5(7Z,10Z,13Z,16Z,19Z)) => Cytidine monophosphate + CL(18:1(9Z)/22:5(4Z,7Z,10Z,13Z,16Z)/18:1(9Z)/22:5(7Z,10Z,13Z,16Z,19Z)); catalysed by Cardiolipin synthase (CRLS1)

Linked pathways
Glycolysis via Dihydroxyacetone phosphate

References
PMID 16678169, PMID 21173190, PMID 22409430, PMID 18238778, PMID 16460752, PMID 24549054, PMID 7772607, PMID 14702039, PMID 17974005